A KEGG organism pathway
Organism: Riemerella anatipestifer RA-CH-1 (Prokaryotes > Bacteria > Bacteroidota > Riemerella)
Genes are placed on KEGG's reference pathway by orthology. The organism may not use every step.

Reactions:
* L-Selenocysteine => L-Alanine + Hydrogen selenide. L-Selenocysteine + Reduced acceptor <=> Hydrogen selenide + L-Alanine + Acceptor (R03599, EC 4.4.1.16). Catalysed by cysteine desulfurase / selenocysteine lyase: B739_0498.
* Selenohomocysteine => L-Selenomethionine. Selenohomocysteine + 5-Methyltetrahydropteroyltri-L-glutamate <=> L-Selenomethionine + Tetrahydropteroyltri-L-glutamate (R09365, EC 2.1.1.13, 2.1.1.14). Catalysed by 5-methyltetrahydrofolate--homocysteine methyltransferase: B739_0061, B739_0063; 5-methyltetrahydropteroyltriglutamate--homocysteine methyltransferase: B739_1504.
* L-Selenomethionine => Selenomethionyl-tRNA(Met). ATP + L-Selenomethionine + tRNA(Met) <=> AMP + Diphosphate + Selenomethionyl-tRNA(Met) (R04773, EC 6.1.1.10). Catalysed by methionyl-tRNA synthetase: B739_1631.
* Selenite => Hydrogen selenide. Hydrogen selenide + 3 NADP+ + 3 H2O <=> Selenite + 3 NADPH + 5 H+ (R03596, EC 1.8.1.9). Catalysed by thioredoxin reductase (NADPH): B739_1081, B739_2138.
* Methylselenic acid => Methaneselenol. 2 NADPH + 2 H+ + Methylselenic acid <=> 2 NADP+ + 2 H2O + Methaneselenol (R09372, EC 1.8.1.9). Catalysed by thioredoxin reductase (NADPH): B739_1081, B739_2138.

The pathway described above: Selenocompound metabolism - Riemerella anatipestifer RA-CH-1
KEGG pathway rag00450
Class: Metabolism > Metabolism of other amino acids
